One subsystem of 290054.0 (lanl/friendlyNets), a genome-scale metabolic model of Eubacterium coprostanoligenes: 6 reactions and 5 genes.
The model file names no subsystems; reactions are grouped by the subsystem or pathway that their identifiers have in BiGG, VMH, KEGG or MetaCyc, so a group may be only a fragment of its pathway.

reaction | equation | compartment | EC | gene rule | PMID
ATP:pyridoxal 5'-phosphotransferase | Pyridoxal + ATP -> Pyridoxal phosphate + ADP + H+ | cytosol | 2.7.1.35 | MCI6253367.1 | -
O-Phospho-4-hydroxy-L-threonine phospho-lyase (adding water) | 4-(Phosphonooxy)-threonine + H2O -> 4-Hydroxy-L-threonine + Phosphate | cytosol | 4.2.3.1 | MCI6254449.1 | -
ATP:pyridoxine 5'-phosphotransferase | Pyridoxol + ATP -> Pyridoxine phosphate + ADP + H+ | cytosol | 2.7.1.-, 2.7.1.35 | MCI6253367.1 | -
ATP:pyridoxal 5'-phosphotransferase | PM + ATP -> Pyridoxamine phosphate + ADP + H+ | cytosol | 2.7.1.35 | MCI6253367.1 | -
Pyridoxal 5-phosphate synthase | L-Glutamine + Glyceraldehyde3-phosphate + D-Ribulose5-phosphate -> 3 H2O + Phosphate + Pyridoxal phosphate + L-Glutamate + H+ | cytosol | - | MCI6254873.1 or MCI6254872.1 | -
O-Phospho-4-hydroxy-L-threonine:2-oxoglutarate aminotransferase | 2-Oxoglutarate + 4-(Phosphonooxy)-threonine <-> 2-Oxo-3-hydroxy-4-phosphobutanoate + L-Glutamate | cytosol | 2.6.1.52 | MCI6253283.1 | -

Subsystem: Vitamin B6 metabolism